# Metabolic pathways - Ostreococcus lucimarinus (part 1 of 8)
KEGG pathway olu01100
Organism: Ostreococcus lucimarinus (Eukaryotes > Plants > Green algae > Mamiellophyceae)
The steps and any description are KEGG's general ones. This genome's genes are matched to them by orthology.
Class: Pathway map

[Fatty acid biosynthesis, elongation (module M00083, complete in this genome)]
1) Acetyl-[acyl-carrier protein] + Malonyl-[acyl-carrier protein] <=> Acetoacetyl-[acp]. Acetyl-[acyl-carrier protein] + Malonyl-[acyl-carrier protein] <=> Acetoacetyl-[acp] + CO2 + Acyl-carrier protein (R04355, EC 2.3.1.179). Catalysed by 3-oxoacyl-[acyl-carrier-protein] synthase II: OSTLU_13257, OSTLU_18112, OSTLU_29849, OSTLU_35878.
2) Acetoacetyl-[acp] <=> (3R)-3-Hydroxybutanoyl-[acyl-carrier protein]. (3R)-3-Hydroxybutanoyl-[acyl-carrier protein] + NADP+ <=> Acetoacetyl-[acp] + NADPH + H+ (R04533, EC 1.1.1.100). Catalysed by 3-oxoacyl-[acyl-carrier protein] reductase: OSTLU_12103.
3) (3R)-3-Hydroxybutanoyl-[acyl-carrier protein] <=> But-2-enoyl-[acyl-carrier protein]. (3R)-3-Hydroxybutanoyl-[acyl-carrier protein] <=> But-2-enoyl-[acyl-carrier protein] + H2O (R04428, EC 4.2.1.59). Catalysed by 3-hydroxyacyl-[acyl-carrier-protein] dehydratase: OSTLU_12372.
4) But-2-enoyl-[acyl-carrier protein] <=> Butyryl-[acp]. Butyryl-[acp] + NAD+ <=> But-2-enoyl-[acyl-carrier protein] + NADH + H+ (R04429, EC 1.3.1.9). Catalysed by enoyl-[acyl-carrier protein] reductase I: OSTLU_32790. Alternatively: Butyryl-[acp] + NADP+ <=> But-2-enoyl-[acyl-carrier protein] + NADPH + H+ (R04430, EC 1.3.1.10, 1.3.1.-). Catalysed by enoyl-[acyl-carrier protein] reductase I: OSTLU_32790; mitochondrial enoyl-[acyl-carrier protein] reductase / trans-2-enoyl-CoA reductase: OSTLU_45262, OSTLU_4811.
5) Butyryl-[acp] + Malonyl-[acyl-carrier protein] <=> 3-Oxohexanoyl-[acp]. Butyryl-[acp] + Malonyl-[acyl-carrier protein] <=> 3-Oxohexanoyl-[acp] + CO2 + Acyl-carrier protein (R04952, EC 2.3.1.179). Catalysed by 3-oxoacyl-[acyl-carrier-protein] synthase II: OSTLU_13257, OSTLU_18112, OSTLU_29849, OSTLU_35878.
6) 3-Oxohexanoyl-[acp] <=> (3R)-3-Hydroxyhexanoyl-[acyl-carrier protein]. (3R)-3-Hydroxyhexanoyl-[acyl-carrier protein] + NADP+ <=> 3-Oxohexanoyl-[acp] + NADPH + H+ (R04953, EC 1.1.1.100). Catalysed by 3-oxoacyl-[acyl-carrier protein] reductase: OSTLU_12103.
7) (3R)-3-Hydroxyhexanoyl-[acyl-carrier protein] <=> trans-Hex-2-enoyl-[acp]. (3R)-3-Hydroxyhexanoyl-[acyl-carrier protein] <=> trans-Hex-2-enoyl-[acp] + H2O (R04954, EC 4.2.1.59). Catalysed by 3-hydroxyacyl-[acyl-carrier-protein] dehydratase: OSTLU_12372.
8) trans-Hex-2-enoyl-[acp] <=> Hexanoyl-[acp]. Hexanoyl-[acp] + NAD+ <=> trans-Hex-2-enoyl-[acp] + NADH + H+ (R04955, EC 1.3.1.9). Catalysed by enoyl-[acyl-carrier protein] reductase I: OSTLU_32790. Alternatively: Hexanoyl-[acp] + NADP+ <=> trans-Hex-2-enoyl-[acp] + NADPH + H+ (R04956, EC 1.3.1.10, 1.3.1.-). Catalysed by enoyl-[acyl-carrier protein] reductase I: OSTLU_32790; mitochondrial enoyl-[acyl-carrier protein] reductase / trans-2-enoyl-CoA reductase: OSTLU_45262, OSTLU_4811.
9) Hexanoyl-[acp] + Malonyl-[acyl-carrier protein] <=> 3-Oxooctanoyl-[acp]. Hexanoyl-[acp] + Malonyl-[acyl-carrier protein] <=> 3-Oxooctanoyl-[acp] + CO2 + Acyl-carrier protein (R04957, EC 2.3.1.179). Catalysed by 3-oxoacyl-[acyl-carrier-protein] synthase II: OSTLU_13257, OSTLU_18112, OSTLU_29849, OSTLU_35878.
10) 3-Oxooctanoyl-[acp] <=> (3R)-3-Hydroxyoctanoyl-[acyl-carrier protein]. (3R)-3-Hydroxyoctanoyl-[acyl-carrier protein] + NADP+ <=> 3-Oxooctanoyl-[acp] + NADPH + H+ (R04536, EC 1.1.1.100). Catalysed by 3-oxoacyl-[acyl-carrier protein] reductase: OSTLU_12103.
11) (3R)-3-Hydroxyoctanoyl-[acyl-carrier protein] <=> trans-Oct-2-enoyl-[acp]. (3R)-3-Hydroxyoctanoyl-[acyl-carrier protein] <=> trans-Oct-2-enoyl-[acp] + H2O (R04537, EC 4.2.1.59). Catalysed by 3-hydroxyacyl-[acyl-carrier-protein] dehydratase: OSTLU_12372.
12) trans-Oct-2-enoyl-[acp] <=> Octanoyl-[acp]. Octanoyl-[acp] + NAD+ <=> trans-Oct-2-enoyl-[acp] + NADH + H+ (R04958, EC 1.3.1.9). Catalysed by enoyl-[acyl-carrier protein] reductase I: OSTLU_32790. Alternatively: Octanoyl-[acp] + NADP+ <=> trans-Oct-2-enoyl-[acp] + NADPH + H+ (R04959, EC 1.3.1.10, 1.3.1.-). Catalysed by enoyl-[acyl-carrier protein] reductase I: OSTLU_32790; mitochondrial enoyl-[acyl-carrier protein] reductase / trans-2-enoyl-CoA reductase: OSTLU_45262, OSTLU_4811.
13) Octanoyl-[acp] + Malonyl-[acyl-carrier protein] <=> 3-Oxodecanoyl-[acp]. Octanoyl-[acp] + Malonyl-[acyl-carrier protein] <=> 3-Oxodecanoyl-[acp] + CO2 + Acyl-carrier protein (R04960, EC 2.3.1.179). Catalysed by 3-oxoacyl-[acyl-carrier-protein] synthase II: OSTLU_13257, OSTLU_18112, OSTLU_29849, OSTLU_35878.
14) 3-Oxodecanoyl-[acp] <=> (3R)-3-Hydroxydecanoyl-[acyl-carrier protein]. (3R)-3-Hydroxydecanoyl-[acyl-carrier protein] + NADP+ <=> 3-Oxodecanoyl-[acp] + NADPH (R04534, EC 1.1.1.100). Catalysed by 3-oxoacyl-[acyl-carrier protein] reductase: OSTLU_12103.
15) (3R)-3-Hydroxydecanoyl-[acyl-carrier protein] <=> trans-Dec-2-enoyl-[acp]. (3R)-3-Hydroxydecanoyl-[acyl-carrier protein] <=> trans-Dec-2-enoyl-[acp] + H2O (R04535, EC 4.2.1.59). Catalysed by 3-hydroxyacyl-[acyl-carrier-protein] dehydratase: OSTLU_12372.
16) trans-Dec-2-enoyl-[acp] <=> Decanoyl-[acp]. Decanoyl-[acp] + NAD+ <=> trans-Dec-2-enoyl-[acp] + NADH + H+ (R04961, EC 1.3.1.9). Catalysed by enoyl-[acyl-carrier protein] reductase I: OSTLU_32790. Alternatively: Decanoyl-[acp] + NADP+ <=> trans-Dec-2-enoyl-[acp] + NADPH + H+ (R04962, EC 1.3.1.10, 1.3.1.-). Catalysed by enoyl-[acyl-carrier protein] reductase I: OSTLU_32790; mitochondrial enoyl-[acyl-carrier protein] reductase / trans-2-enoyl-CoA reductase: OSTLU_45262, OSTLU_4811.
17) Decanoyl-[acp] + Malonyl-[acyl-carrier protein] <=> 3-Oxododecanoyl-[acp]. Decanoyl-[acp] + Malonyl-[acyl-carrier protein] <=> 3-Oxododecanoyl-[acp] + CO2 + Acyl-carrier protein (R04963, EC 2.3.1.179). Catalysed by 3-oxoacyl-[acyl-carrier-protein] synthase II: OSTLU_13257, OSTLU_18112, OSTLU_29849, OSTLU_35878.
18) 3-Oxododecanoyl-[acp] <=> (3R)-3-Hydroxydodecanoyl-[acyl-carrier protein]. (3R)-3-Hydroxydodecanoyl-[acyl-carrier protein] + NADP+ <=> 3-Oxododecanoyl-[acp] + NADPH + H+ (R04964, EC 1.1.1.100). Catalysed by 3-oxoacyl-[acyl-carrier protein] reductase: OSTLU_12103.
19) (3R)-3-Hydroxydodecanoyl-[acyl-carrier protein] <=> trans-Dodec-2-enoyl-[acp]. (3R)-3-Hydroxydodecanoyl-[acyl-carrier protein] <=> trans-Dodec-2-enoyl-[acp] + H2O (R04965, EC 4.2.1.59). Catalysed by 3-hydroxyacyl-[acyl-carrier-protein] dehydratase: OSTLU_12372.
20) trans-Dodec-2-enoyl-[acp] <=> Dodecanoyl-[acyl-carrier protein]. Dodecanoyl-[acyl-carrier protein] + NAD+ <=> trans-Dodec-2-enoyl-[acp] + NADH + H+ (R04724, EC 1.3.1.9). Catalysed by enoyl-[acyl-carrier protein] reductase I: OSTLU_32790. Alternatively: Dodecanoyl-[acyl-carrier protein] + NADP+ <=> trans-Dodec-2-enoyl-[acp] + NADPH + H+ (R04725, EC 1.3.1.10, 1.3.1.-). Catalysed by enoyl-[acyl-carrier protein] reductase I: OSTLU_32790; mitochondrial enoyl-[acyl-carrier protein] reductase / trans-2-enoyl-CoA reductase: OSTLU_45262, OSTLU_4811.
21) Dodecanoyl-[acyl-carrier protein] + Malonyl-[acyl-carrier protein] <=> 3-Oxotetradecanoyl-[acp]. Dodecanoyl-[acyl-carrier protein] + Malonyl-[acyl-carrier protein] <=> 3-Oxotetradecanoyl-[acp] + CO2 + Acyl-carrier protein (R04726, EC 2.3.1.179). Catalysed by 3-oxoacyl-[acyl-carrier-protein] synthase II: OSTLU_13257, OSTLU_18112, OSTLU_29849, OSTLU_35878.
22) 3-Oxotetradecanoyl-[acp] <=> (3R)-3-Hydroxytetradecanoyl-[acyl-carrier protein]. (3R)-3-Hydroxytetradecanoyl-[acyl-carrier protein] + NADP+ <=> 3-Oxotetradecanoyl-[acp] + NADPH + H+ (R04566, EC 1.1.1.100). Catalysed by 3-oxoacyl-[acyl-carrier protein] reductase: OSTLU_12103.
23) (3R)-3-Hydroxytetradecanoyl-[acyl-carrier protein] <=> trans-Tetradec-2-enoyl-[acp]. (3R)-3-Hydroxytetradecanoyl-[acyl-carrier protein] <=> trans-Tetradec-2-enoyl-[acp] + H2O (R04568, EC 4.2.1.59). Catalysed by 3-hydroxyacyl-[acyl-carrier-protein] dehydratase: OSTLU_12372.
24) trans-Tetradec-2-enoyl-[acp] <=> Tetradecanoyl-[acp]. Tetradecanoyl-[acp] + NAD+ <=> trans-Tetradec-2-enoyl-[acp] + NADH + H+ (R04966, EC 1.3.1.9). Catalysed by enoyl-[acyl-carrier protein] reductase I: OSTLU_32790. Alternatively: Tetradecanoyl-[acp] + NADP+ <=> trans-Tetradec-2-enoyl-[acp] + NADPH + H+ (R04967, EC 1.3.1.10, 1.3.1.-). Catalysed by enoyl-[acyl-carrier protein] reductase I: OSTLU_32790; mitochondrial enoyl-[acyl-carrier protein] reductase / trans-2-enoyl-CoA reductase: OSTLU_45262, OSTLU_4811.
25) Tetradecanoyl-[acp] + Malonyl-[acyl-carrier protein] <=> 3-Oxohexadecanoyl-[acp]. Tetradecanoyl-[acp] + Malonyl-[acyl-carrier protein] <=> 3-Oxohexadecanoyl-[acp] + CO2 + Acyl-carrier protein (R04968, EC 2.3.1.179). Catalysed by 3-oxoacyl-[acyl-carrier-protein] synthase II: OSTLU_13257, OSTLU_18112, OSTLU_29849, OSTLU_35878.
26) 3-Oxohexadecanoyl-[acp] <=> (3R)-3-Hydroxypalmitoyl-[acyl-carrier protein]. (3R)-3-Hydroxypalmitoyl-[acyl-carrier protein] + NADP+ <=> 3-Oxohexadecanoyl-[acp] + NADPH + H+ (R04543, EC 1.1.1.100). Catalysed by 3-oxoacyl-[acyl-carrier protein] reductase: OSTLU_12103.
27) (3R)-3-Hydroxypalmitoyl-[acyl-carrier protein] <=> trans-Hexadec-2-enoyl-[acp]. (3R)-3-Hydroxypalmitoyl-[acyl-carrier protein] <=> trans-Hexadec-2-enoyl-[acp] + H2O (R04544, EC 4.2.1.59). Catalysed by 3-hydroxyacyl-[acyl-carrier-protein] dehydratase: OSTLU_12372.
28) trans-Hexadec-2-enoyl-[acp] <=> Hexadecanoyl-[acp]. Hexadecanoyl-[acp] + NAD+ <=> trans-Hexadec-2-enoyl-[acp] + NADH + H+ (R04969, EC 1.3.1.9). Catalysed by enoyl-[acyl-carrier protein] reductase I: OSTLU_32790. Alternatively: Hexadecanoyl-[acp] + NADP+ <=> trans-Hexadec-2-enoyl-[acp] + NADPH + H+ (R04970, EC 1.3.1.10, 1.3.1.-). Catalysed by enoyl-[acyl-carrier protein] reductase I: OSTLU_32790; mitochondrial enoyl-[acyl-carrier protein] reductase / trans-2-enoyl-CoA reductase: OSTLU_45262, OSTLU_4811.

[beta-Oxidation (module M00087, complete in this genome)]
1) Palmitoyl-CoA <=> trans-Hexadec-2-enoyl-CoA. Palmitoyl-CoA + FAD <=> trans-Hexadec-2-enoyl-CoA + FADH2 (R01279, EC 1.3.3.6, 1.3.8.7). Catalysed by acyl-CoA oxidase: OSTLU_13743, OSTLU_26886; acyl-CoA dehydrogenase: OSTLU_40224.
2) trans-Hexadec-2-enoyl-CoA <=> (S)-3-Hydroxyhexadecanoyl-CoA. (S)-3-Hydroxyhexadecanoyl-CoA <=> trans-Hexadec-2-enoyl-CoA + H2O (R04738, EC 4.2.1.17). Catalysed by enoyl-CoA hydratase/3-hydroxyacyl-CoA dehydrogenase: OSTLU_49128.
3) (S)-3-Hydroxyhexadecanoyl-CoA <=> 3-Oxopalmitoyl-CoA. (S)-3-Hydroxyhexadecanoyl-CoA + NAD+ <=> 3-Oxopalmitoyl-CoA + NADH + H+ (R04737, EC 1.1.1.211, 1.1.1.35). Catalysed by enoyl-CoA hydratase/3-hydroxyacyl-CoA dehydrogenase: OSTLU_49128.
4) 3-Oxopalmitoyl-CoA <=> Tetradecanoyl-CoA + Acetyl-CoA. Tetradecanoyl-CoA + Acetyl-CoA <=> CoA + 3-Oxopalmitoyl-CoA (R03991, EC 2.3.1.16). Catalysed by acetyl-CoA acyltransferase 1: OSTLU_40909.
5) Tetradecanoyl-CoA <=> trans-Tetradec-2-enoyl-CoA. Tetradecanoyl-CoA + FAD <=> trans-Tetradec-2-enoyl-CoA + FADH2 (R03990, EC 1.3.3.6, 1.3.8.7). Catalysed by acyl-CoA oxidase: OSTLU_13743, OSTLU_26886; acyl-CoA dehydrogenase: OSTLU_40224.
6) trans-Tetradec-2-enoyl-CoA <=> (S)-3-Hydroxytetradecanoyl-CoA. (S)-3-Hydroxytetradecanoyl-CoA <=> trans-Tetradec-2-enoyl-CoA + H2O (R04740, EC 4.2.1.17). Catalysed by enoyl-CoA hydratase/3-hydroxyacyl-CoA dehydrogenase: OSTLU_49128.
7) (S)-3-Hydroxytetradecanoyl-CoA <=> 3-Oxotetradecanoyl-CoA. (S)-3-Hydroxytetradecanoyl-CoA + NAD+ <=> 3-Oxotetradecanoyl-CoA + NADH (R04739, EC 1.1.1.211, 1.1.1.35). Catalysed by enoyl-CoA hydratase/3-hydroxyacyl-CoA dehydrogenase: OSTLU_49128.
8) 3-Oxotetradecanoyl-CoA <=> Lauroyl-CoA + Acetyl-CoA. Lauroyl-CoA + Acetyl-CoA <=> CoA + 3-Oxotetradecanoyl-CoA (R03858, EC 2.3.1.16). Catalysed by acetyl-CoA acyltransferase 1: OSTLU_40909.
9) Lauroyl-CoA <=> 2-trans-Dodecenoyl-CoA. Lauroyl-CoA + FAD <=> 2-trans-Dodecenoyl-CoA + FADH2 (R03857, EC 1.3.3.6, 1.3.8.7). Catalysed by acyl-CoA oxidase: OSTLU_13743, OSTLU_26886; acyl-CoA dehydrogenase: OSTLU_40224.
10) 2-trans-Dodecenoyl-CoA <=> (S)-3-Hydroxydodecanoyl-CoA. (S)-3-Hydroxydodecanoyl-CoA <=> 2-trans-Dodecenoyl-CoA + H2O (R04170, EC 4.2.1.17). Catalysed by enoyl-CoA hydratase/3-hydroxyacyl-CoA dehydrogenase: OSTLU_49128.
11) (S)-3-Hydroxydodecanoyl-CoA <=> 3-Oxododecanoyl-CoA. (S)-3-Hydroxydodecanoyl-CoA + NAD+ <=> 3-Oxododecanoyl-CoA + NADH + H+ (R04741, EC 1.1.1.211, 1.1.1.35). Catalysed by enoyl-CoA hydratase/3-hydroxyacyl-CoA dehydrogenase: OSTLU_49128.
12) 3-Oxododecanoyl-CoA <=> Decanoyl-CoA + Acetyl-CoA. Decanoyl-CoA + Acetyl-CoA <=> CoA + 3-Oxododecanoyl-CoA (R04742, EC 2.3.1.16). Catalysed by acetyl-CoA acyltransferase 1: OSTLU_40909.
13) Decanoyl-CoA <=> trans-Dec-2-enoyl-CoA. Decanoyl-CoA + FAD <=> trans-Dec-2-enoyl-CoA + FADH2 (R04754, EC 1.3.3.6, 1.3.8.7). Catalysed by acyl-CoA oxidase: OSTLU_13743, OSTLU_26886; acyl-CoA dehydrogenase: OSTLU_40224.
14) trans-Dec-2-enoyl-CoA <=> (S)-Hydroxydecanoyl-CoA. (S)-Hydroxydecanoyl-CoA <=> trans-Dec-2-enoyl-CoA + H2O (R04744, EC 4.2.1.17). Catalysed by enoyl-CoA hydratase/3-hydroxyacyl-CoA dehydrogenase: OSTLU_49128.
15) (S)-Hydroxydecanoyl-CoA <=> 3-Oxodecanoyl-CoA. (S)-Hydroxydecanoyl-CoA + NAD+ <=> 3-Oxodecanoyl-CoA + NADH + H+ (R04743, EC 1.1.1.211, 1.1.1.35). Catalysed by enoyl-CoA hydratase/3-hydroxyacyl-CoA dehydrogenase: OSTLU_49128.
16) 3-Oxodecanoyl-CoA <=> Octanoyl-CoA + Acetyl-CoA. Octanoyl-CoA + Acetyl-CoA <=> CoA + 3-Oxodecanoyl-CoA (R03778, EC 2.3.1.16). Catalysed by acetyl-CoA acyltransferase 1: OSTLU_40909.
17) Octanoyl-CoA <=> trans-Oct-2-enoyl-CoA. Octanoyl-CoA + FAD <=> trans-Oct-2-enoyl-CoA + FADH2 (R03777, EC 1.3.3.6, 1.3.8.7). Catalysed by acyl-CoA oxidase: OSTLU_13743, OSTLU_26886; acyl-CoA dehydrogenase: OSTLU_40224.
18) trans-Oct-2-enoyl-CoA <=> (S)-3-Hydroxyoctanoyl-CoA. (S)-3-Hydroxyoctanoyl-CoA <=> trans-Oct-2-enoyl-CoA + H2O (R04746, EC 4.2.1.17). Catalysed by enoyl-CoA hydratase/3-hydroxyacyl-CoA dehydrogenase: OSTLU_49128.
19) (S)-3-Hydroxyoctanoyl-CoA <=> 3-Oxooctanoyl-CoA. (S)-3-Hydroxyoctanoyl-CoA + NAD+ <=> 3-Oxooctanoyl-CoA + NADH + H+ (R04745, EC 1.1.1.211, 1.1.1.35). Catalysed by enoyl-CoA hydratase/3-hydroxyacyl-CoA dehydrogenase: OSTLU_49128.
20) 3-Oxooctanoyl-CoA <=> Hexanoyl-CoA + Acetyl-CoA. Hexanoyl-CoA + Acetyl-CoA <=> CoA + 3-Oxooctanoyl-CoA (R04747, EC 2.3.1.16). Catalysed by acetyl-CoA acyltransferase 1: OSTLU_40909.
21) Hexanoyl-CoA <=> trans-Hex-2-enoyl-CoA. Hexanoyl-CoA + FAD <=> trans-Hex-2-enoyl-CoA + FADH2 (R04751, EC 1.3.3.6, 1.3.8.7). Catalysed by acyl-CoA oxidase: OSTLU_13743, OSTLU_26886; acyl-CoA dehydrogenase: OSTLU_40224.
22) trans-Hex-2-enoyl-CoA <=> (S)-Hydroxyhexanoyl-CoA. (S)-Hydroxyhexanoyl-CoA <=> trans-Hex-2-enoyl-CoA + H2O (R04749, EC 4.2.1.17). Catalysed by enoyl-CoA hydratase/3-hydroxyacyl-CoA dehydrogenase: OSTLU_49128.
23) (S)-Hydroxyhexanoyl-CoA <=> 3-Oxohexanoyl-CoA. (S)-Hydroxyhexanoyl-CoA + NAD+ <=> 3-Oxohexanoyl-CoA + NADH + H+ (R04748, EC 1.1.1.211, 1.1.1.35). Catalysed by enoyl-CoA hydratase/3-hydroxyacyl-CoA dehydrogenase: OSTLU_49128.
24) 3-Oxohexanoyl-CoA <=> Butanoyl-CoA + Acetyl-CoA. Acetyl-CoA + Butanoyl-CoA <=> CoA + 3-Oxohexanoyl-CoA (R01177, EC 2.3.1.16). Catalysed by acetyl-CoA acyltransferase 1: OSTLU_40909.
25) Butanoyl-CoA <=> Crotonoyl-CoA. Butanoyl-CoA + FAD <=> FADH2 + Crotonoyl-CoA (R01175, EC 1.3.3.6, 1.3.8.7). Catalysed by acyl-CoA oxidase: OSTLU_13743, OSTLU_26886; acyl-CoA dehydrogenase: OSTLU_40224.
26) Crotonoyl-CoA <=> (S)-3-Hydroxybutanoyl-CoA. (S)-3-Hydroxybutanoyl-CoA <=> Crotonoyl-CoA + H2O (R03026, EC 4.2.1.17). Catalysed by enoyl-CoA hydratase/3-hydroxyacyl-CoA dehydrogenase: OSTLU_49128.
27) (S)-3-Hydroxybutanoyl-CoA <=> Acetoacetyl-CoA. (S)-3-Hydroxybutanoyl-CoA + NAD+ <=> Acetoacetyl-CoA + NADH + H+ (R01975, EC 1.1.1.35). Catalysed by enoyl-CoA hydratase/3-hydroxyacyl-CoA dehydrogenase: OSTLU_49128.
28) Acetoacetyl-CoA <=> Acetyl-CoA. 2 Acetyl-CoA <=> CoA + Acetoacetyl-CoA (R00238, EC 2.3.1.16). Catalysed by acetyl-CoA acyltransferase 1: OSTLU_40909.

[Reductive pentose phosphate cycle (Calvin cycle) (module M00165, complete in this genome)]
1) CO2 + D-Ribulose 1,5-bisphosphate <=> 3-Phospho-D-glycerate. D-Ribulose 1,5-bisphosphate + CO2 + H2O <=> 2 3-Phospho-D-glycerate (R00024, EC 4.1.1.39). Catalysed by ribulose-bisphosphate carboxylase large chain: rbcL (OSTLU_32608); ribulose-bisphosphate carboxylase small chain: OSTLU_28400, OSTLU_42060, OSTLU_89572.
2) 3-Phospho-D-glycerate <=> 3-Phospho-D-glyceroyl phosphate. ATP + 3-Phospho-D-glycerate <=> ADP + 3-Phospho-D-glyceroyl phosphate (R01512, EC 2.7.2.3). Catalysed by phosphoglycerate kinase: OSTLU_30288, OSTLU_46028.
3) 3-Phospho-D-glyceroyl phosphate <=> D-Glyceraldehyde 3-phosphate. D-Glyceraldehyde 3-phosphate + Orthophosphate + NADP+ <=> 3-Phospho-D-glyceroyl phosphate + NADPH + H+ (R01063, EC 1.2.1.13). Catalysed by glyceraldehyde-3-phosphate dehydrogenase (NADP+) (phosphorylating): OSTLU_28757, OSTLU_37993.
4) D-Glyceraldehyde 3-phosphate <=> Glycerone phosphate (R01015, EC 5.3.1.1). Catalysed by triosephosphate isomerase (TIM): OSTLU_24989, OSTLU_36521, OSTLU_43602.
5) D-Glyceraldehyde 3-phosphate + Glycerone phosphate <=> D-Fructose 1,6-bisphosphate. D-Fructose 1,6-bisphosphate <=> Glycerone phosphate + D-Glyceraldehyde 3-phosphate (R01068, EC 4.1.2.13). Catalysed by fructose-bisphosphate aldolase, class I: OSTLU_13796, OSTLU_24461, OSTLU_33820; fructose-bisphosphate aldolase, class II: OSTLU_94831.
6) D-Fructose 1,6-bisphosphate <=> D-Fructose 6-phosphate. D-Fructose 1,6-bisphosphate + H2O <=> D-Fructose 6-phosphate + Orthophosphate (R00762, EC 3.1.3.11). Catalysed by fructose-1,6-bisphosphatase I: OSTLU_15350, OSTLU_25840, OSTLU_30353, OSTLU_34728.
7) D-Fructose 6-phosphate + D-Glyceraldehyde 3-phosphate <=> D-Erythrose 4-phosphate + D-Xylulose 5-phosphate (R01067, EC 2.2.1.1). Catalysed by transketolase: OSTLU_16284.
8) D-Erythrose 4-phosphate + Glycerone phosphate <=> Sedoheptulose 1,7-bisphosphate. Sedoheptulose 1,7-bisphosphate <=> Glycerone phosphate + D-Erythrose 4-phosphate (R01829, EC 4.1.2.13). Catalysed by fructose-bisphosphate aldolase, class I: OSTLU_13796, OSTLU_24461, OSTLU_33820; fructose-bisphosphate aldolase, class II: OSTLU_94831.
9) From the product of step 7: D-Erythrose 4-phosphate + D-Fructose 6-phosphate <=> Sedoheptulose 7-phosphate + D-Glyceraldehyde 3-phosphate. Sedoheptulose 7-phosphate + D-Glyceraldehyde 3-phosphate <=> D-Erythrose 4-phosphate + D-Fructose 6-phosphate (R08575, EC 2.2.1.2). Catalysed by transaldolase: OSTLU_14510, OSTLU_28085.
10) From the product of step 8: Sedoheptulose 1,7-bisphosphate <=> Sedoheptulose 7-phosphate. Sedoheptulose 1,7-bisphosphate + H2O <=> Sedoheptulose 7-phosphate + Orthophosphate (R01845, EC 3.1.3.37). Catalysed by sedoheptulose-bisphosphatase: OSTLU_4189.
11) Sedoheptulose 7-phosphate + D-Glyceraldehyde 3-phosphate <=> D-Ribose 5-phosphate + D-Xylulose 5-phosphate (R01641, EC 2.2.1.1). Catalysed by transketolase: OSTLU_16284.
12) D-Ribose 5-phosphate <=> D-Ribulose 5-phosphate (R01056, EC 5.3.1.6). Catalysed by ribose 5-phosphate isomerase A: OSTLU_12567, OSTLU_18615.
13) From the product of step 11: D-Xylulose 5-phosphate <=> D-Ribulose 5-phosphate. D-Ribulose 5-phosphate <=> D-Xylulose 5-phosphate (R01529, EC 5.1.3.1). Catalysed by ribulose-phosphate 3-epimerase: OSTLU_17265, OSTLU_32100, OSTLU_41053.
14) D-Ribulose 5-phosphate <=> D-Ribulose 1,5-bisphosphate. ATP + D-Ribulose 5-phosphate <=> ADP + D-Ribulose 1,5-bisphosphate (R01523, EC 2.7.1.19). Catalysed by phosphoribulokinase: OSTLU_45513.

[Tocopherol/tocotorienol biosynthesis, homogentisate + phytyl/geranylgeranyl-PP => tocopherol/tocotorienol (module M00112, complete in this genome)]
1) Phytyl diphosphate + Homogentisate <=> 2-Methyl-6-phytylquinol. Phytyl diphosphate + Homogentisate <=> 2-Methyl-6-phytylquinol + Diphosphate + CO2 (R07500, EC 2.5.1.115). Catalysed by homogentisate phytyltransferase / homogentisate geranylgeranyltransferase: hpt1 (OSTLU_119481).
2) 2-Methyl-6-phytylquinol <=> 2,3-Dimethyl-5-phytylquinol. 2-Methyl-6-phytylquinol + S-Adenosyl-L-methionine <=> 2,3-Dimethyl-5-phytylquinol + S-Adenosyl-L-homocysteine (R07501, EC 2.1.1.295). Catalysed by MPBQ/MSBQ methyltransferase: OSTLU_10269, OSTLU_3898.
3) 2,3-Dimethyl-5-phytylquinol <=> gamma-Tocopherol (R07502, EC 5.5.1.24). Catalysed by tocopherol cyclase: OSTLU_39591.
4) gamma-Tocopherol <=> alpha-Tocopherol. S-Adenosyl-L-methionine + gamma-Tocopherol <=> S-Adenosyl-L-homocysteine + alpha-Tocopherol (R07236, EC 2.1.1.95). Catalysed by tocopherol O-methyltransferase: OSTLU_40586.
5) From the product of step 1: 2-Methyl-6-phytylquinol <=> delta-Tocopherol (R07503, EC 5.5.1.24). Catalysed by tocopherol cyclase: OSTLU_39591.
6) delta-Tocopherol <=> beta-Tocopherol. delta-Tocopherol + S-Adenosyl-L-methionine <=> beta-Tocopherol + S-Adenosyl-L-homocysteine (R07504, EC 2.1.1.95). Catalysed by tocopherol O-methyltransferase: OSTLU_40586.
7) From the substrate of step 1: Geranylgeranyl diphosphate + Homogentisate <=> 6-Geranylgeranyl-2-methylbenzene-1,4-diol. Geranylgeranyl diphosphate + Homogentisate <=> Diphosphate + 6-Geranylgeranyl-2-methylbenzene-1,4-diol + CO2 (R10708, EC 2.5.1.116). Catalysed by homogentisate phytyltransferase / homogentisate geranylgeranyltransferase: hpt1.
8) 6-Geranylgeranyl-2-methylbenzene-1,4-diol <=> 6-Geranylgeranyl-2,3-dimethylbenzene-1,4-diol. S-Adenosyl-L-methionine + 6-Geranylgeranyl-2-methylbenzene-1,4-diol <=> S-Adenosyl-L-homocysteine + 6-Geranylgeranyl-2,3-dimethylbenzene-1,4-diol (R10710, EC 2.1.1.295). Catalysed by MPBQ/MSBQ methyltransferase: OSTLU_10269, OSTLU_3898.
9) 6-Geranylgeranyl-2,3-dimethylbenzene-1,4-diol <=> gamma-Tocotrienol. gamma-Tocotrienol <=> 6-Geranylgeranyl-2,3-dimethylbenzene-1,4-diol (R10624, EC 5.5.1.24). Catalysed by tocopherol cyclase: OSTLU_39591.
10) gamma-Tocotrienol <=> alpha-Tocotrienol. S-Adenosyl-L-methionine + gamma-Tocotrienol <=> S-Adenosyl-L-homocysteine + alpha-Tocotrienol (R10491, EC 2.1.1.95). Catalysed by tocopherol O-methyltransferase: OSTLU_40586.
11) From the product of step 7: 6-Geranylgeranyl-2-methylbenzene-1,4-diol <=> delta-Tocotrienol. delta-Tocotrienol <=> 6-Geranylgeranyl-2-methylbenzene-1,4-diol (R10623, EC 5.5.1.24). Catalysed by tocopherol cyclase: OSTLU_39591.
12) delta-Tocotrienol <=> beta-Tocotrienol. S-Adenosyl-L-methionine + delta-Tocotrienol <=> S-Adenosyl-L-homocysteine + beta-Tocotrienol (R10492, EC 2.1.1.95). Catalysed by tocopherol O-methyltransferase: OSTLU_40586.

[Tetrahydrofolate biosynthesis, GTP => THF (module M00126, complete in this genome)]
1) GTP <=> Formamidopyrimidine nucleoside triphosphate. GTP + H2O <=> Formamidopyrimidine nucleoside triphosphate (R00428, EC 3.5.4.16). Catalysed by GTP cyclohydrolase IA: OSTLU_10425.
2) Formamidopyrimidine nucleoside triphosphate <=> 2,5-Diaminopyrimidine nucleoside triphosphate. Formamidopyrimidine nucleoside triphosphate + H2O <=> 2,5-Diaminopyrimidine nucleoside triphosphate + Formate (R05046, EC 3.5.4.16). Catalysed by GTP cyclohydrolase IA: OSTLU_10425.
3) 2,5-Diaminopyrimidine nucleoside triphosphate <=> 2,5-Diamino-6-(5'-triphosphoryl-3',4'-trihydroxy-2'-oxopentyl)-amino-4-oxopyrimidine (R05048, EC 3.5.4.16). Catalysed by GTP cyclohydrolase IA: OSTLU_10425.
4) 2,5-Diamino-6-(5'-triphosphoryl-3',4'-trihydroxy-2'-oxopentyl)-amino-4-oxopyrimidine <=> 7,8-Dihydroneopterin 3'-triphosphate. 7,8-Dihydroneopterin 3'-triphosphate + H2O <=> 2,5-Diamino-6-(5'-triphosphoryl-3',4'-trihydroxy-2'-oxopentyl)-amino-4-oxopyrimidine (R04639, EC 3.5.4.16). Catalysed by GTP cyclohydrolase IA: OSTLU_10425.
5) 7,8-Dihydroneopterin 3'-triphosphate <=> Dihydroneopterin phosphate. Reaction R04638. No gene is listed for this step.
6) Dihydroneopterin phosphate <=> 7,8-Dihydroneopterin. Reaction R04621. No gene is listed for this step.
* Alternative to steps 5-6: 7,8-Dihydroneopterin 3'-triphosphate <=> 7,8-Dihydroneopterin. 7,8-Dihydroneopterin 3'-triphosphate + 3 H2O <=> 7,8-Dihydroneopterin + 3 Orthophosphate (R04620, EC 3.1.3.1). Catalysed by alkaline phosphatase D: OSTLU_26163.
7) 7,8-Dihydroneopterin <=> 6-(Hydroxymethyl)-7,8-dihydropterin. 7,8-Dihydroneopterin <=> Glycolaldehyde + 6-(Hydroxymethyl)-7,8-dihydropterin (R03504, EC 4.1.2.25). Catalysed by 7,8-dihydroneopterin aldolase/epimerase/oxygenase: OSTLU_33546.
8) 6-(Hydroxymethyl)-7,8-dihydropterin <=> 6-Hydroxymethyl-7,8-dihydropterin diphosphate. ATP + 6-(Hydroxymethyl)-7,8-dihydropterin <=> AMP + 6-Hydroxymethyl-7,8-dihydropterin diphosphate (R03503, EC 2.7.6.3). Catalysed by 2-amino-4-hydroxy-6-hydroxymethyldihydropteridine diphosphokinase / dihydropteroate synthase: OSTLU_2171.
9) From the product of step 7: 6-(Hydroxymethyl)-7,8-dihydropterin <=> Dihydropteroate. 6-(Hydroxymethyl)-7,8-dihydropterin + 4-Aminobenzoate <=> Dihydropteroate + H2O (R03066, EC 2.5.1.15). Catalysed by 2-amino-4-hydroxy-6-hydroxymethyldihydropteridine diphosphokinase / dihydropteroate synthase: OSTLU_2171.
10) From the product of step 8: 6-Hydroxymethyl-7,8-dihydropterin diphosphate <=> Dihydropteroate. 6-Hydroxymethyl-7,8-dihydropterin diphosphate + 4-Aminobenzoate <=> Diphosphate + Dihydropteroate (R03067, EC 2.5.1.15). Catalysed by 2-amino-4-hydroxy-6-hydroxymethyldihydropteridine diphosphokinase / dihydropteroate synthase: OSTLU_2171.
11) Dihydropteroate <=> Dihydrofolate. ATP + Dihydropteroate + L-Glutamate <=> ADP + Orthophosphate + Dihydrofolate (R02237, EC 6.3.2.12, 6.3.2.17). Catalysed by folylpolyglutamate synthase: OSTLU_16744; dihydrofolate synthase: OSTLU_13191, OSTLU_29778.
12) Dihydrofolate <=> Tetrahydrofolate. Tetrahydrofolate + NAD+ <=> Dihydrofolate + NADH + H+ (R00936, EC 1.5.1.3). Catalysed by dihydrofolate reductase / thymidylate synthase: OSTLU_49676. Alternatively: Tetrahydrofolate + NADP+ <=> Dihydrofolate + NADPH + H+ (R00939, EC 1.5.1.3). Catalysed by dihydrofolate reductase / thymidylate synthase: OSTLU_49676.

[Pentose phosphate pathway (Pentose phosphate cycle) (module M00004, complete in this genome)]
1) beta-D-Glucose 6-phosphate <=> D-Glucono-1,5-lactone 6-phosphate. beta-D-Glucose 6-phosphate + NADP+ <=> D-Glucono-1,5-lactone 6-phosphate + NADPH + H+ (R02736, EC 1.1.1.363, 1.1.1.49). Catalysed by glucose-6-phosphate 1-dehydrogenase: OSTLU_45668. Alternatively: beta-D-Glucose 6-phosphate + NAD+ <=> D-Glucono-1,5-lactone 6-phosphate + NADH + H+ (R10907, EC 1.1.1.363). Catalysed by glucose-6-phosphate 1-dehydrogenase: OSTLU_45668.
2) D-Glucono-1,5-lactone 6-phosphate <=> 6-Phospho-D-gluconate. D-Glucono-1,5-lactone 6-phosphate + H2O <=> 6-Phospho-D-gluconate (R02035, EC 3.1.1.31). Catalysed by 6-phosphogluconolactonase: OSTLU_13316, OSTLU_28057.
3) 6-Phospho-D-gluconate <=> D-Ribulose 5-phosphate. 6-Phospho-D-gluconate + NADP+ <=> D-Ribulose 5-phosphate + CO2 + NADPH + H+ (R01528, EC 1.1.1.44). Catalysed by 6-phosphogluconate dehydrogenase: OSTLU_32825. Alternatively: 6-Phospho-D-gluconate + NAD+ <=> D-Ribulose 5-phosphate + CO2 + NADH + H+ (R10221, EC 1.1.1.343). Catalysed by 6-phosphogluconate dehydrogenase: OSTLU_32825.
4) D-Ribulose 5-phosphate <=> D-Xylulose 5-phosphate. Reaction R01529 (OSTLU_17265, OSTLU_32100, OSTLU_41053), as in step 13 of module M00165.
5) From the product of step 3: D-Ribulose 5-phosphate <=> D-Ribose 5-phosphate. Reaction R01056 (OSTLU_12567, OSTLU_18615), as in step 12 of module M00165.
6) D-Ribose 5-phosphate + D-Xylulose 5-phosphate <=> Sedoheptulose 7-phosphate + D-Glyceraldehyde 3-phosphate. Reaction R01641 (OSTLU_16284), as in step 11 of module M00165.
7) Sedoheptulose 7-phosphate + D-Glyceraldehyde 3-phosphate <=> D-Erythrose 4-phosphate + D-Fructose 6-phosphate. Reaction R08575 (OSTLU_14510, OSTLU_28085), as in step 9 of module M00165.
8) D-Erythrose 4-phosphate + D-Xylulose 5-phosphate <=> D-Fructose 6-phosphate + D-Glyceraldehyde 3-phosphate. Reaction R01067 (OSTLU_16284), as in step 7 of module M00165.
9) D-Fructose 6-phosphate <=> alpha-D-Glucose 6-phosphate. alpha-D-Glucose 6-phosphate <=> D-Fructose 6-phosphate (R13199, EC 5.3.1.9). Catalysed by glucose-6-phosphate isomerase: OSTLU_17428.
10) alpha-D-Glucose 6-phosphate <=> beta-D-Glucose 6-phosphate (R02739, EC 5.1.3.15, 5.3.1.9). Catalysed by glucose-6-phosphate 1-epimerase: OSTLU_32562, OSTLU_34850, OSTLU_39789, OSTLU_86923; glucose-6-phosphate isomerase: OSTLU_17428.
